Pyruvate metabolism - Streptococcus suis YB51 (serotype 3)
KEGG pathway ssuy00620
Organism: Streptococcus suis YB51 (serotype 3) (Prokaryotes > Bacteria > Bacilli > Streptococcus)
Projected from a reference pathway through KEGG orthologs, so not all of it need apply to this organism.
Class: Metabolism > Carbohydrate metabolism

[Pyruvate oxidation, pyruvate => acetyl-CoA (module M00307, complete in this genome)]
(1) Pyruvate + Thiamin diphosphate => 2-(alpha-Hydroxyethyl)thiamine diphosphate. Pyruvate + Thiamin diphosphate <=> 2-(alpha-Hydroxyethyl)thiamine diphosphate + CO2 (R00014, EC 1.2.4.1). Catalysed by pyruvate dehydrogenase E1 component subunit alpha: YB51_8345; pyruvate dehydrogenase E1 component subunit beta: YB51_8340.
(2) 2-(alpha-Hydroxyethyl)thiamine diphosphate + Enzyme N6-(lipoyl)lysine <=> [Dihydrolipoyllysine-residue acetyltransferase] S-acetyldihydrolipoyllysine + Thiamin diphosphate (R03270, EC 1.2.4.1). Catalysed by pyruvate dehydrogenase E1 component subunit alpha: YB51_8345; pyruvate dehydrogenase E1 component subunit beta: YB51_8340.
(3) [Dihydrolipoyllysine-residue acetyltransferase] S-acetyldihydrolipoyllysine <=> Acetyl-CoA + Enzyme N6-(dihydrolipoyl)lysine. Acetyl-CoA + Enzyme N6-(dihydrolipoyl)lysine <=> CoA + [Dihydrolipoyllysine-residue acetyltransferase] S-acetyldihydrolipoyllysine (R02569, EC 2.3.1.12). Catalysed by pyruvate dehydrogenase E2 component (dihydrolipoyllysine-residue acetyltransferase): YB51_8335.
  Alternative to steps 1-3: Pyruvate => Acetyl-CoA. Pyruvate + CoA + NAD+ <=> Acetyl-CoA + CO2 + NADH + H+ (R00209, EC 1.2.1.104). Catalysed by pyruvate dehydrogenase E1 component subunit alpha: YB51_8345; pyruvate dehydrogenase E1 component subunit beta: YB51_8340; dihydrolipoyl dehydrogenase: YB51_8330; pyruvate dehydrogenase E2 component (dihydrolipoyllysine-residue acetyltransferase): YB51_8335.
(4) Enzyme N6-(dihydrolipoyl)lysine <=> Enzyme N6-(lipoyl)lysine. Enzyme N6-(dihydrolipoyl)lysine + NAD+ <=> Enzyme N6-(lipoyl)lysine + NADH + H+ (R07618, EC 1.8.1.4). Catalysed by dihydrolipoyl dehydrogenase: YB51_8330.

[Phosphate acetyltransferase-acetate kinase pathway, acetyl-CoA => acetate (module M00579, complete in this genome)]
(1) Acetyl-CoA <=> Acetyl phosphate. Acetyl-CoA + Orthophosphate <=> CoA + Acetyl phosphate (R00230, EC 2.3.1.8). Catalysed by phosphate acetyltransferase: YB51_5365.
(2) Acetyl phosphate <=> Acetate. ATP + Acetate <=> ADP + Acetyl phosphate (R00315, EC 2.7.2.1). Catalysed by acetate kinase: YB51_0690.

[Further reactions]
  Phosphoenolpyruvate => Oxaloacetate. Orthophosphate + Oxaloacetate <=> H2O + Phosphoenolpyruvate + CO2 (R00345, EC 4.1.1.31). Catalysed by phosphoenolpyruvate carboxylase: YB51_2755.
  Phosphoenolpyruvate => Pyruvate. ATP + Pyruvate <=> ADP + Phosphoenolpyruvate (R00200, EC 2.7.1.40). Catalysed by pyruvate kinase: YB51_6320.
  Acetyl phosphate => Acetate. Acetyl phosphate + H2O <=> Acetate + Orthophosphate (R00317, EC 3.6.1.7). Catalysed by acylphosphatase: YB51_7685.
  Acetyl-CoA + Formate <=> Pyruvate. Acetyl-CoA + Formate <=> CoA + Pyruvate (R00212, EC 2.3.1.54). Catalysed by formate C-acetyltransferase: YB51_0975.
  Acetyl-CoA => Acetoacetyl-CoA. 2 Acetyl-CoA <=> CoA + Acetoacetyl-CoA (R00238, EC 2.3.1.9). Catalysed by acetyl-CoA C-acetyltransferase: YB51_7325.
  Acetyl-CoA => Malonyl-CoA. ATP + Acetyl-CoA + HCO3- <=> ADP + Orthophosphate + Malonyl-CoA (R00742, EC 6.4.1.2). Catalysed by acetyl-CoA carboxylase, biotin carboxylase subunit: YB51_8075; acetyl-CoA carboxylase carboxyl transferase subunit alpha: YB51_8065; acetyl-CoA carboxylase carboxyl transferase subunit beta: YB51_8070; acetyl-CoA carboxylase biotin carboxyl carrier protein: YB51_8085.
  Acetyl-CoA => alpha-Isopropylmalate. alpha-Isopropylmalate + CoA <=> Acetyl-CoA + 3-Methyl-2-oxobutanoic acid + H2O (R01213, EC 2.3.3.13). Catalysed by 2-isopropylmalate synthase: YB51_8840.
  Phosphoenolpyruvate => Pyruvate. Nucleoside triphosphate + Pyruvate <=> NDP + Phosphoenolpyruvate (R02320, EC 2.7.1.40). Catalysed by pyruvate kinase: YB51_6320.
  (S)-Lactate <=> Pyruvate. (S)-Lactate + NAD+ <=> Pyruvate + NADH + H+ (R00703, EC 1.1.1.27). Catalysed by L-lactate dehydrogenase: YB51_5440.
  Acetaldehyde <=> Acetyl-CoA. Acetaldehyde + CoA + NAD+ <=> Acetyl-CoA + NADH + H+ (R00228, EC 1.2.1.10). Catalysed by acetaldehyde dehydrogenase / alcohol dehydrogenase: Alcohol dehydrogenase (YB51_1395).
  Ethanol <=> Acetaldehyde. Ethanol + NAD+ <=> Acetaldehyde + NADH + H+ (R00754, EC 1.1.1.1). Catalysed by acetaldehyde dehydrogenase / alcohol dehydrogenase: Alcohol dehydrogenase; alcohol dehydrogenase, propanol-preferring: YB51_1390.
  (R)-S-Lactoylglutathione => (R)-Lactate. (R)-S-Lactoylglutathione + H2O <=> Glutathione + (R)-Lactate (R01736, EC 3.1.2.6). Catalysed by hydroxyacylglutathione hydrolase: YB51_3600.
  (R)-S-Lactoylglutathione <=> Methylglyoxal. (R)-S-Lactoylglutathione <=> Glutathione + Methylglyoxal (R02530, EC 4.4.1.5). Catalysed by lactoylglutathione lyase: YB51_3195, YB51_7315, YB51_8295.

[Modules complete in this genome]
  Phosphate acetyltransferase-acetate kinase pathway, acetyl-CoA => acetate (M00579)
  Pyruvate oxidation, pyruvate => acetyl-CoA (M00307)
